AGORA2 Fusobacterium sp 4 8: Phenylalanine metabolism
Organism: Fusobacterium sp 4 8
10 reactions and 10 genes.

1. 3-deoxy-D-arabino-heptulosonate 7-phosphate synthetase (DDPA), EC 4.1.2.15
   D-Erythrose 4-phosphate + H2O + Phosphoenolpyruvate -> 2-Dehydro-3-deoxy-D-arabino-heptonate 7-phosphate + phosphate  (cytosol)
   Genes: 469607.5.peg.1914

2. 3-dehydroquinate synthase (DHQS), EC 4.2.3.4
   2-Dehydro-3-deoxy-D-arabino-heptonate 7-phosphate -> 3-Dehydroquinate + phosphate  (cytosol)
   Genes: 469607.5.peg.1183

3. 3-dehydroquinate dehydratase, irreversible (DHQTi), EC 4.2.1.10
   3-Dehydroquinate -> 3-Dehydroshikimate + H2O  (cytosol)
   Genes: 469607.5.peg.2069

4. shikimate dehydrogenase (SHK3Dr), EC 1.1.1.25
   3-Dehydroshikimate + H+ + NADPH <-> NADP+ + Shikimate  (cytosol)
   Genes: 469607.5.peg.2070

5. shikimate kinase (SHKK), EC 2.7.1.71
   ATP + Shikimate -> ADP + H+ + Shikimate 5-phosphate  (cytosol)
   Genes: 469607.3.1408_1.peg

6. 3-phosphoshikimate 1-carboxyvinyltransferase (PSCVT), EC 2.5.1.19
   Phosphoenolpyruvate + Shikimate 5-phosphate <-> 5-O-(1-Carboxyvinyl)-3-phosphoshikimate + phosphate  (cytosol)
   Genes: 469607.3.1081.peg

7. chorismate synthase (CHORS), EC 4.2.3.5
   5-O-(1-Carboxyvinyl)-3-phosphoshikimate -> chorismate + phosphate  (cytosol)
   Genes: 469607.3.1080_9.peg

8. chorismate mutase (CHORM), EC 5.4.99.5
   chorismate -> Prephenate  (cytosol)
   Genes: 469607.3.2070_10.peg

9. L-arogenate:2-oxoglutarate aminotransferase (LARGNAT), EC 2.6.1.57
   L-Arogenate + Oxaloacetate <-> L-aspartate + Prephenate  (cytosol)
   Genes: 469607.3.1645_21.peg or 469607.3.572_16_21.peg or 469607.3.572_16_21.peg

10. Phenylalanine Transaminase (PHETA1), EC 2.6.1.1, 2.6.1.42, 2.6.1.5, 2.6.1.57, 2.6.1.58, 2.6.1.9
   2-Oxoglutarate + L-phenylalanine <-> L-glutamate + keto-phenylpyruvate  (cytosol)
   Genes: 469607.3.1645_21.peg or 469607.3.572_16_21.peg or 469607.3.572_16_21.peg